AGORA2 Bacteroides vulgatus CL09T03C04: Nucleotide salvage pathway
Organism: Bacteroides vulgatus CL09T03C04
4 reactions and 5 genes.

reaction | equation | compartment | EC | gene rule | PMID
ADPT: Adenine Phosphoribosyltransferase | Adenine + 5-Phospho-alpha-D-ribose 1-diphosphate -> AMP + Diphosphate | cytosol | 2.4.2.7, 2.4.2.8 | WP_005843916.1 or HMPREF1058_RS11530 | -
GUAPRT: Guanine Phosphoribosyltransferase | Guanine + 5-Phospho-alpha-D-ribose 1-diphosphate -> GMP + Diphosphate | cytosol | 2.4.2.22, 2.4.2.7, 2.4.2.8 | HMPREF1058_RS00710 | -
HXPRT: Hypoxanthine Phosphoribosyltransferase (Hypoxanthine) | Hypoxanthine + 5-Phospho-alpha-D-ribose 1-diphosphate -> IMP + Diphosphate | cytosol | 2.4.2.8 | HMPREF1058_RS00710 | -
UPPRT: uracil phosphoribosyltransferase | 5-Phospho-alpha-D-ribose 1-diphosphate + uracil -> Diphosphate + UMP | cytosol | 2.4.2.9 | unknown gene and (HMPREF1058_RS10070 or WP_005850404.1) | -

Genes: WP_005843916.1, HMPREF1058_RS11530, HMPREF1058_RS00710, HMPREF1058_RS10070, WP_005850404.1